Campylobacter jejuni subsp. jejuni NCTC 11168 (ModelSEED/ProjectNotebooks): Riboflavin metabolism
Organism: Campylobacter jejuni subsp. jejuni NCTC 11168 = ATCC 700819
9 reactions and 7 genes.
The model file names no subsystems; reactions are grouped by the subsystem or pathway that their identifiers have in BiGG, VMH, KEGG or MetaCyc, so a group may be only a fragment of its pathway.

reaction | equation | compartment | EC | gene rule | PMID
GTP 7,8-8,9-dihydrolase (pyrophosphate-forming) | GTP + 3 H2O -> PPi + H+ + 2,5-Diamino-6-(5'-phosphoribosylamino)-4-pyrimidineone + Formate | cytosol | 3.5.4.25 | peg_924 or peg_533 | -
2,5-Diamino-6-hydroxy-4-(5-phosphoribosylamino)-pyrimidine | H+ + H2O + 2,5-Diamino-6-(5'-phosphoribosylamino)-4-pyrimidineone -> 5-Amino-6--5-phosphoribosylaminouracil + NH3 | cytosol | 3.5.4.26 | peg_1637 | -
5-amino-6-(5-phosphoribitylamino)uracil:NADP+ 1'-oxidoreductase | NADP + 5-Amino-6--5-phosphoribitylaminouracil <-> 5-Amino-6--5-phosphoribosylaminouracil + H+ + NADPH | cytosol | 1.1.1.193 | peg_1637 | -
pyrimidine phosphatase | H2O + 5-Amino-6--5-phosphoribitylaminouracil -> H+ + 4--1-D-Ribitylamino-5-aminouracil + Phosphate | cytosol | 3.1.3.-, 3.1.3.104 | GAP | -
6,7-Dimethyl-8-(1-D-ribityl)lumazine:6,7-dimethyl-8-(1-D-ribityl) | 4--1-D-Ribitylamino-5-aminouracil + 3-4-dihydroxy-2-butanone4-phosphate <-> H+ + 2 H2O + Phosphate + 6-7-Dimethyl-8--1-D-ribityllumazine | cytosol | 2.5.1.78 | peg_351 | -
6,7-Dimethyl-8-(1-D-ribityl)lumazine:6,7-dimethyl-8-(1-D-ribityl) | 2 6-7-Dimethyl-8--1-D-ribityllumazine -> Riboflavin + 4--1-D-Ribitylamino-5-aminouracil | cytosol | 2.5.1.9 | peg_1143 | -
ATP:riboflavin 5'-phosphotransferase | Riboflavin + ATP <-> ADP + FMN | cytosol | 2.7.1.26 | peg_550 | -
ATP:FMN adenylyltransferase | ATP + FMN -> PPi + FAD | cytosol | 2.7.7.2 | peg_550 | -
3,4-Dihydroxy-2-butanone 4-phosphate synthase | D-Ribulose5-phosphate -> H+ + Formate + 3-4-dihydroxy-2-butanone4-phosphate | cytosol | 4.1.99.12 | peg_924 | -